Biosynthesis of amino acids - Lactobacillus johnsonii N6.2
KEGG pathway ljn01230
Organism: Lactobacillus johnsonii N6.2 (Prokaryotes > Bacteria > Bacilli > Lactobacillus)
The steps and any description are KEGG's general ones. This genome's genes are matched to them by orthology.
Class: Pathway map

This map presents a modular architecture of the biosynthesis pathways of twenty amino acids, which may be viewed as consisting of the core part and its extensions. The core part is the KEGG module for conversion of three-carbon compounds from glyceraldehyde-3P to pyruvate, together with the pathways around serine and glycine. This KEGG module is the most conserved one in the KEGG MODULE database and is found in almost all the completely sequenced genomes. The extensions are the pathways containing the reaction modules RM001, RM033, RM032, and RM002 for biosynthesis of branched-chain amino acids (left) and basic amino acids (bottom), and the pathways for biosynthesis of histidine and aromatic amino acids (top right). It is interesting to note that the so-called essential amino acids that cannot be synthesized in human and other organisms generally appear in these extensions. Furthermore, the bottom extension of basic amino acids appears to be most divergent containing multiple pathways for lysine biosynthesis and multiple gene sets for arginine biosynthesis.

Glycolysis, core module involving three-carbon compounds (module M00002, complete in this genome):
1. Glycerone phosphate <=> D-Glyceraldehyde 3-phosphate. D-Glyceraldehyde 3-phosphate <=> Glycerone phosphate (R01015, EC 5.3.1.1). Catalysed by triosephosphate isomerase (TIM): T285_06410.
2. D-Glyceraldehyde 3-phosphate <=> 3-Phospho-D-glyceroyl phosphate. D-Glyceraldehyde 3-phosphate + Orthophosphate + NAD+ <=> 3-Phospho-D-glyceroyl phosphate + NADH + H+ (R01061, EC 1.2.1.12). Catalysed by glyceraldehyde 3-phosphate dehydrogenase (phosphorylating): T285_06420.
3. 3-Phospho-D-glyceroyl phosphate <=> 3-Phospho-D-glycerate. ATP + 3-Phospho-D-glycerate <=> ADP + 3-Phospho-D-glyceroyl phosphate (R01512, EC 2.7.2.3). Catalysed by phosphoglycerate kinase: T285_06415.
4. 3-Phospho-D-glycerate <=> 2-Phospho-D-glycerate. 2-Phospho-D-glycerate <=> 3-Phospho-D-glycerate (R01518, EC 5.4.2.11). Catalysed by 2,3-bisphosphoglycerate-dependent phosphoglycerate mutase: gpmA (T285_00910), T285_01750, T285_01790.
5. 2-Phospho-D-glycerate <=> Phosphoenolpyruvate. 2-Phospho-D-glycerate <=> Phosphoenolpyruvate + H2O (R00658, EC 4.2.1.11). Catalysed by enolase 1/2/3: eno (T285_04045), eno (T285_04535), eno (T285_06405).
6. Phosphoenolpyruvate => Pyruvate. ATP + Pyruvate <=> ADP + Phosphoenolpyruvate (R00200, EC 2.7.1.40). Catalysed by pyruvate kinase: T285_05375.

Cysteine biosynthesis, methionine => cysteine (module M00609, partly present):
1. L-Methionine => S-Adenosyl-L-methionine. Orthophosphate + Diphosphate + S-Adenosyl-L-methionine <=> ATP + L-Methionine + H2O (R00177, EC 2.5.1.6). Catalysed by S-adenosylmethionine synthetase: T285_02525.
2. S-Adenosyl-L-methionine => S-Adenosyl-L-homocysteine. Reaction R10404. No gene is listed for this step.
3. S-Adenosyl-L-homocysteine => S-Ribosyl-L-homocysteine. S-Adenosyl-L-homocysteine + H2O <=> S-Ribosyl-L-homocysteine + Adenine (R00194, EC 3.2.2.9). Catalysed by adenosylhomocysteine nucleosidase: T285_05825.
4. S-Ribosyl-L-homocysteine => L-Homocysteine. S-Ribosyl-L-homocysteine <=> (S)-4,5-Dihydroxypentane-2,3-dione + L-Homocysteine (R01291, EC 4.4.1.21). Catalysed by S-ribosylhomocysteine lyase: T285_08020.
5. L-Homocysteine => L-Cystathionine. Reaction R10305. No gene is listed for this step.
6. L-Cystathionine => L-Cysteine. Reaction R01001. No gene is listed for this step.

Formaldehyde assimilation, ribulose monophosphate pathway (module M00345, partly present):
1. D-Ribulose 5-phosphate + Formaldehyde <=> D-arabino-Hex-3-ulose 6-phosphate. Reaction R05338. No gene is listed for this step.
2. D-arabino-Hex-3-ulose 6-phosphate <=> D-Fructose 6-phosphate. Reaction R05339. No gene is listed for this step.
3. D-Fructose 6-phosphate <=> D-Fructose 1,6-bisphosphate. ATP + D-Fructose 6-phosphate <=> ADP + D-Fructose 1,6-bisphosphate (R00756, EC 2.7.1.11). Catalysed by 6-phosphofructokinase 1: T285_05380.
4. D-Fructose 1,6-bisphosphate <=> D-Glyceraldehyde 3-phosphate. D-Fructose 1,6-bisphosphate <=> Glycerone phosphate + D-Glyceraldehyde 3-phosphate (R01068, EC 4.1.2.13). Catalysed by fructose-bisphosphate aldolase, class II: T285_02585.

Further reactions:
- Pyruvate => (S)-2-Acetolactate. (S)-2-Acetolactate + CO2 <=> 2 Pyruvate (R00226, EC 2.2.1.6). Catalysed by acetolactate synthase I/II/III large subunit: T285_05165.
- 2-Oxobutanoate => (S)-2-Aceto-2-hydroxybutanoate. Pyruvate + 2-Oxobutanoate <=> (S)-2-Aceto-2-hydroxybutanoate + CO2 (R08648, EC 2.2.1.6). Catalysed by acetolactate synthase I/II/III large subunit: T285_05165.
- N-Acetyl-L-2-amino-6-oxopimelate => N6-Acetyl-LL-2,6-diaminoheptanedioate. N6-Acetyl-LL-2,6-diaminoheptanedioate + 2-Oxoglutarate <=> N-Acetyl-L-2-amino-6-oxopimelate + L-Glutamate (R04467, EC 2.6.1.-). Catalysed by aminotransferase: T285_04185.
- L-Cystathionine => L-Homocysteine. L-Cystathionine + H2O <=> L-Homocysteine + Ammonia + Pyruvate (R01286, EC 4.4.1.13). Catalysed by cysteine-S-conjugate beta-lyase: T285_06185.
- 3-Dehydroquinate => 3-Dehydroshikimate. 3-Dehydroquinate <=> 3-Dehydroshikimate + H2O (R03084, EC 4.2.1.10). Catalysed by 3-dehydroquinate dehydratase I: T285_08545.
- D-Xylulose 5-phosphate <=> D-Ribulose 5-phosphate. D-Ribulose 5-phosphate <=> D-Xylulose 5-phosphate (R01529, EC 5.1.3.1). Catalysed by ribulose-phosphate 3-epimerase: T285_03665.
- D-Ribulose 5-phosphate <=> D-Ribose 5-phosphate. D-Ribose 5-phosphate <=> D-Ribulose 5-phosphate (R01056, EC 5.3.1.6). Catalysed by ribose 5-phosphate isomerase A: T285_03135, T285_07440.
- D-Ribose 5-phosphate => 5-Phospho-alpha-D-ribose 1-diphosphate. ATP + D-Ribose 5-phosphate <=> AMP + 5-Phospho-alpha-D-ribose 1-diphosphate (R01049, EC 2.7.6.1). Catalysed by ribose-phosphate pyrophosphokinase: T285_00585, T285_01165.
- L-Aspartate => L-Asparagine. ATP + L-Aspartate + Ammonia <=> AMP + Diphosphate + L-Asparagine (R00483, EC 6.3.1.1). Catalysed by aspartate--ammonia ligase: T285_08650.
- L-Aspartate => L-Asparagine. ATP + L-Aspartate + L-Glutamine + H2O <=> AMP + Diphosphate + L-Asparagine + L-Glutamate (R00578, EC 6.3.5.4). Catalysed by asparagine synthase (glutamine-hydrolysing): T285_00750.
- L-Glutamate => L-Glutamine. ATP + L-Glutamate + Ammonia <=> ADP + Orthophosphate + L-Glutamine (R00253, EC 6.3.1.2). Catalysed by glutamine synthetase: T285_06810.
- Glycine <=> L-Serine. 5,10-Methylenetetrahydrofolate + Glycine + H2O <=> Tetrahydrofolate + L-Serine (R00945, EC 2.1.2.1). Catalysed by glycine hydroxymethyltransferase: glyA (T285_01395).
- L-Serine => Pyruvate. L-Serine <=> Pyruvate + Ammonia (R00220, EC 4.3.1.17). Catalysed by L-serine dehydratase: T285_04215, T285_04220.

Modules complete in this genome:
- Glycolysis, core module involving three-carbon compounds (M00002)
- PRPP biosynthesis, ribose-5P => PRPP (M00005)
